One subsystem of 128 (SBRG/bigg_models), a genome-scale metabolic model of an organism or community that the file does not name: 118 reactions and 87 genes.

- H+ [extracellular] + silver [cytosol] -> silver [extracellular] + H+ [cytosol]. Silver transport out via proton antiport, encoded by ECDH10B_0530 ECDH10B_0638 and ECDH10B_0531 ECDH10B_0639 and ECDH10B_0532 ECDH10B_0640 and ECDH10B_0533 ECDH10B_0641.
- 2 Aerobactin + FADH2 -> FAD + 2 Fe2+ + 2 aerobactin minus Fe3 + 2 H+ in the cytosol. Aerobactin reductase, no gene assigned.
- H+ [periplasm] + aerobactin minus Fe3 [cytosol] -> aerobactin minus Fe3 [periplasm] + H+ [cytosol]. Aerobactin secretion (to periplasm), no gene assigned.
- Fe2+ [cytosol] + H+ [periplasm] -> H+ [cytosol] + Fe2+ [periplasm]. Iron (Fe+2) transport out via proton antiport (periplasm), encoded by ECDH10B_4104.
- Fe2+ [periplasm] + H2O [cytosol] + ATP [cytosol] -> ADP [cytosol] + Phosphate [cytosol] + H+ [cytosol] + Fe2+ [cytosol]. Iron (II) transport via ABC system (periplasm), encoded by ECDH10B_3584.
- Fe2+ [periplasm] + H+ [periplasm] -> Fe2+ [cytosol] + H+ [cytosol]. Iron (II) transport in via proton symport (periplasm), encoded by ECDH10B_2556.
- Fe2+ [periplasm] -> Fe2+ [cytosol]. Iron (+2) transport in via permease (no H+), encoded by ECDH10B_3214.
- 4 H+ + O2 + 4 Fe2+ -> 4 Fe3+ + 2 H2O in the periplasm. Ferroxidase (EC 1.16.3.1), encoded by ECDH10B_0103.
- ATP [cytosol] + Fe3+ [periplasm] + H2O [cytosol] -> ADP [cytosol] + Fe3+ [cytosol] + Phosphate [cytosol] + H+ [cytosol]. Iron (III) transport via ABC system (periplasm to cytoplasm) (EC 3.6.3.30), no gene assigned.
- Reduced FMN + 2 Aerobactin -> 2 H+ + 2 Fe2+ + 2 aerobactin minus Fe3 + FMN in the cytosol. Aerobactin reductase, no gene assigned.
- 2 Aerobactin + Reduced riboflavin -> 2 Fe2+ + 2 H+ + 2 aerobactin minus Fe3 + Riboflavin in the cytosol. Aerobactin reductase, no gene assigned.
- aerobactin minus Fe3 + Fe3+ -> Aerobactin in the extracellular. Aerobactin Fe-loading reaction (spontaneous), spontaneous (no gene).
- H+ [periplasm] + Calcium [cytosol] -> Calcium [periplasm] + H+ [cytosol]. Calcium (Ca+2) transport out via proton antiport (periplasm), encoded by ECDH10B_1275.
- Sodium [periplasm] + Calcium [cytosol] <-> Sodium [cytosol] + Calcium [periplasm]. Calcium / sodium antiporter (1:1), encoded by ECDH10B_3370.
- 2 Chloride [periplasm] + H+ [cytosol] -> 2 Chloride [cytosol] + H+ [periplasm]. Chloride transport out via proton antiport (2:1) (periplasm), encoded by ECDH10B_0135 or ECDH10B_1725.
- 2 coprogen + FADH2 -> FAD + 2 Fe2+ + 2 coprogen unloaded (no Fe(III)) + 2 H+ in the cytosol. Coprogen(Fe(III)) reductase, no gene assigned.
- H+ [periplasm] + coprogen unloaded (no Fe(III)) [cytosol] -> coprogen unloaded (no Fe(III)) [periplasm] + H+ [cytosol]. Coprogen unloaded secretion, no gene assigned.
- coprogen unloaded (no Fe(III)) [periplasm] + H+ [periplasm] -> H+ [cytosol] + coprogen unloaded (no Fe(III)) [extracellular]. Coprogen unloaded secretion (extracellular), no gene assigned.
- coprogen unloaded (no Fe(III)) + Fe3+ -> coprogen in the extracellular. Coprogen Fe-loading reaction (spontaneaous), spontaneous (no gene).
- Reduced FMN + 2 coprogen -> FMN + 2 H+ + 2 coprogen unloaded (no Fe(III)) + 2 Fe2+ in the cytosol. Coprogen(Fe(III)) reductase, no gene assigned.
- 2 coprogen + Reduced riboflavin -> Riboflavin + 2 coprogen unloaded (no Fe(III)) + 2 H+ + 2 Fe2+ in the cytosol. Coprogen(Fe(III)) reductase, no gene assigned.
- Cu+ [cytosol] + H2O [cytosol] + ATP [cytosol] -> ADP [cytosol] + Cu+ [periplasm] + Phosphate [cytosol] + H+ [cytosol]. Copper (Cu +1) ABC transporter (periplasm) (EC 3.6.3.54), encoded by ECDH10B_0441.
- 4 Cu+ + O2 + 4 H+ -> 4 Cu2+ + 2 H2O in the periplasm. Cuprous Oxidase (Cu+1) (EC 1.16.3), encoded by ECDH10B_0103.
- Cu2+ [periplasm] -> Cu2+ [cytosol]. Copper transport in via permease (no H+), encoded by ECDH10B_3214.
- ATP [cytosol] + H2O [cytosol] + Cu2+ [cytosol] -> Cu2+ [periplasm] + ADP [cytosol] + H+ [cytosol] + Phosphate [cytosol]. Copper (Cu+2) ABC transporter (periplasm) (EC 3.6.3, 3.6.3.4), encoded by ECDH10B_3643.
- Hydrogen cyanide + Thiosulfate -> Thiocyanate + H+ + Sulfite in the periplasm. Cyanide sulfurtransferase (periplasmic) (EC 2.8.1.1), encoded by ECDH10B_1425.
- Reduced FMN + Isethionic acid + O2 -> FMN + Glycolaldehyde + H2O + Sulfite + H+ in the cytosol. FMNH2-dependent monooxygenase (EC 1.14.14.5), encoded by ECDH10B_1005.
- Reduced FMN + methanesulfonate + O2 -> FMN + Formaldehyde + Sulfite + H2O + H+ in the cytosol. FMNH2-dependent monooxygenase (methanesulfonate) (EC 1.14.14.34, 1.14.14.5, 1.14.14.), encoded by ECDH10B_1005.
- Reduced FMN + ethanesulfonate + O2 -> Sulfite + FMN + Acetaldehyde + H2O + H+ in the cytosol. FMNH2-dependent monooxygenase (ethanesulfonate), encoded by ECDH10B_1005.
- butanesulfonate + Reduced FMN + O2 -> Sulfite + Butanal + FMN + H2O + H+ in the cytosol. FMNH2-dependent monooxygenase (butanesulfonate) (EC 1.14.14.5), encoded by ECDH10B_1005.
- Reduced FMN + O2 + sulfoacetate -> FMN + H2O + Glyoxylate + H+ + Sulfite in the cytosol. FMNH2-dependent monooxygenase (sulfoacetate), encoded by ECDH10B_1005.
- H2O [cytosol] + Fe(III)dicitrate [periplasm] + ATP [cytosol] -> ADP [cytosol] + Phosphate [cytosol] + 2 Citrate [cytosol] + Fe3+ [cytosol] + H+ [cytosol]. Iron transport from ferric-dicitrate via ABC system (periplasm), encoded by ECDH10B_4488 and ECDH10B_4487 and ECDH10B_4486 and ECDH10B_4485.
- ferric 2,3-dihydroxybenzoylserine [periplasm] + H2O [cytosol] + ATP [cytosol] -> ADP [cytosol] + ferric 2,3-dihydroxybenzoylserine [cytosol] + Phosphate [cytosol] + H+ [cytosol]. Ferric 2,3-dihydroxybenzoylserine transport via ABC system (periplasm), encoded by ECDH10B_0552 ECDH10B_0660 and ECDH10B_0548 ECDH10B_0656 and ECDH10B_0550 ECDH10B_0658 and ECDH10B_0549 ECDH10B_0657.
- ferric 2,3-dihydroxybenzoylserine -> 2,3-dihydroxybenzoylserine + Fe3+ in the cytosol. Release of Fe(III) from ferric 2,3-dihydroxybenzoylserine, no gene assigned.
- H2O [cytosol] + ATP [cytosol] + Fe(III)hydroxamate [periplasm] -> ADP [cytosol] + Phosphate [cytosol] + Fe(III)hydroxamate [cytosol] + H+ [cytosol]. Ferric-dicitrate transport via ABC system (periplasm), encoded by ECDH10B_0133 and ECDH10B_0131 and ECDH10B_0132.
- FADH2 + 2 Fe(III)hydroxamate -> FAD + 2 H+ + 2 Fe(III)hydoxamate, unloaded + 2 Fe2+ in the cytosol. Fe(III)hydroxamate reductase, no gene assigned.
- Fe(III)hydoxamate, unloaded [cytosol] + H+ [periplasm] -> H+ [cytosol] + Fe(III)hydoxamate, unloaded [periplasm]. Fe(III)hydroxamate unloaded secretion, no gene assigned.
- Fe(III)hydoxamate, unloaded [periplasm] + H+ [periplasm] -> Fe(III)hydoxamate, unloaded [extracellular] + H+ [cytosol]. Fe(III)hydroxamate unloaded secretion (extracellular), no gene assigned.
- Fe3+ + Fe(III)hydoxamate, unloaded -> Fe(III)hydroxamate in the extracellular. Fe(III) hydroxamate Fe-loading reaction (spontaneaous), spontaneous (no gene).
- Reduced FMN + 2 Fe(III)hydroxamate -> FMN + 2 H+ + 2 Fe(III)hydoxamate, unloaded + 2 Fe2+ in the cytosol. Fe(III)hydroxamate reductase, no gene assigned.
- Reduced riboflavin + 2 Fe(III)hydroxamate -> 2 Fe2+ + 2 Fe(III)hydoxamate, unloaded + 2 H+ + Riboflavin in the cytosol. Fe(III)hydroxamate reductase, no gene assigned.
- ATP [cytosol] + Ferrichrome [periplasm] + H2O [cytosol] -> ADP [cytosol] + Ferrichrome [cytosol] + Phosphate [cytosol] + H+ [cytosol]. Ferrichrome transport via ABC system (periplasm) (EC 3.6.3.34), encoded by ECDH10B_0133 and ECDH10B_0131 and ECDH10B_0132.
- 2 Ferrichrome + FADH2 -> 2 Ferrichrome minus Fe(III) + FAD + 2 H+ + 2 Fe2+ in the cytosol. Ferrichrome reductase, no gene assigned.
- H+ [periplasm] + Ferrichrome minus Fe(III) [cytosol] -> Ferrichrome minus Fe(III) [periplasm] + H+ [cytosol]. Ferrichrome (minus Fe) secretion (to periplasm), no gene assigned.
- H+ [periplasm] + Ferrichrome minus Fe(III) [periplasm] -> H+ [cytosol] + Ferrichrome minus Fe(III) [extracellular]. Ferrichrome (minus Fe) secretion (to extracellular), no gene assigned.
- Fe3+ + Ferrichrome minus Fe(III) -> Ferrichrome in the extracellular. Ferrichrome Fe(III)-loading reaction (spontaneous), spontaneous (no gene).
- Reduced FMN + 2 Ferrichrome -> FMN + 2 Ferrichrome minus Fe(III) + 2 Fe2+ + 2 H+ in the cytosol. Ferrichrome reductase, no gene assigned.
- 2 Ferrichrome + Reduced riboflavin -> 2 Ferrichrome minus Fe(III) + 2 Fe2+ + 2 H+ + Riboflavin in the cytosol. Ferrichrome reductase, no gene assigned.
- ATP [cytosol] + Fe-enterobactin [periplasm] + H2O [cytosol] -> ADP [cytosol] + Phosphate [cytosol] + Fe-enterobactin [cytosol] + H+ [cytosol]. Fe-enterobactin transport via ABC system (periplasm) (EC 3.6.3.34), encoded by ECDH10B_0552 ECDH10B_0660 and ECDH10B_0548 ECDH10B_0656 and ECDH10B_0550 ECDH10B_0658 and ECDH10B_0549 ECDH10B_0657.
- Fe-enterobactin + 3 H2O -> 3 2,3-dihydroxybenzoylserine + 3 H+ + Fe3+ in the cytosol. Enterochelin Esterase (Fe containing), encoded by ECDH10B_0544 ECDH10B_0652.
- 2 Fe-enterobactin + FADH2 -> 2 Enterochelin + FAD + 2 Fe2+ + 2 H+ in the cytosol. Fe-enterobactin reduction (Fe(III)-unloading), no gene assigned.
- Enterochelin + 3 H2O -> 3 2,3-dihydroxybenzoylserine + 3 H+ in the cytosol. Enterochelin Esterase (EC 3.1.1), encoded by ECDH10B_0544 ECDH10B_0652.
- H2O + Enterochelin -> 2-3-dihydroxybenzoylserine trimer in the cytosol. Enterobactin hydrolase, encoded by ECDH10B_0544 ECDH10B_0652.
- Reduced FMN + 2 Fe-enterobactin -> 2 Fe2+ + FMN + 2 Enterochelin + 2 H+ in the cytosol. Fe-enterobactin reduction (Fe(III)-unloading), no gene assigned.
- 2 Fe-enterobactin + Reduced riboflavin -> Riboflavin + 2 H+ + 2 Enterochelin + 2 Fe2+ in the cytosol. Fe-enterobactin reduction (Fe(III)-unloading), no gene assigned.
- H+ [periplasm] + Enterochelin [periplasm] -> Enterochelin [extracellular] + H+ [cytosol]. Enterochelin transport (secretion periplasm), encoded by ECDH10B_3209.
- Fe3+ + Enterochelin -> Fe-enterobactin in the extracellular. Enterobactin Fe(III) binding (spontaneous), spontaneous (no gene).
- ferroxamine [periplasm] + H2O [cytosol] + ATP [cytosol] -> ADP [cytosol] + ferroxamine [cytosol] + Phosphate [cytosol] + H+ [cytosol]. Ferroxamine transport via ABC system (periplasm), encoded by ECDH10B_0133 and ECDH10B_0131 and ECDH10B_0132.
- FADH2 + 2 ferroxamine -> FAD + 2 Fe2+ + 2 ferroxamine minus Fe(3) + 2 H+ in the cytosol. Ferroxamine reductase, encoded by ECDH10B_4523.
- ferroxamine minus Fe(3) [cytosol] + H+ [periplasm] -> ferroxamine minus Fe(3) [periplasm] + H+ [cytosol]. Ferroxamine (minus Fe3) secretion (to periplasm), no gene assigned.
- ferroxamine minus Fe(3) [periplasm] + H+ [periplasm] -> ferroxamine minus Fe(3) [extracellular] + H+ [cytosol]. Ferroxamine (minus Fe3) secretion (to extracellular), no gene assigned.
- ferroxamine minus Fe(3) + Fe3+ -> ferroxamine in the extracellular. Ferroxamine Fe3-loading reaction (spontaneous), spontaneous (no gene).
- Reduced FMN + 2 ferroxamine -> 2 Fe2+ + FMN + 2 H+ + 2 ferroxamine minus Fe(3) in the cytosol. Ferroxamine reductase, encoded by ECDH10B_4523.
- 2 ferroxamine + Reduced riboflavin -> 2 Fe2+ + Riboflavin + 2 ferroxamine minus Fe(3) + 2 H+ in the cytosol. Ferroxamine reductase, encoded by ECDH10B_4523.
- Hydrogen sulfide + 2 O2 -> Sulfate + 2 H+ in the cytosol. Hydrogen sulfide oxidation, no gene assigned.
- H2O [cytosol] + ATP [cytosol] + Hg2+ [cytosol] -> ADP [cytosol] + Hg2+ [periplasm] + Phosphate [cytosol] + H+ [cytosol]. Mercury (Hg+2) ABC transporter (periplasm), encoded by ECDH10B_3643.
- Hg2+ [cytosol] + H+ [periplasm] -> H+ [cytosol] + Hg2+ [periplasm]. Mercury (Hg+2) transport out via proton antiport (periplasm), encoded by ECDH10B_4104.
- 2 H+ [cytosol] + magnesium [periplasm] <-> 2 H+ [periplasm] + magnesium [cytosol]. Magnesium (Mg+2) transport in/out via proton antiport (periplasm), no gene assigned.
- magnesium [periplasm] -> magnesium [cytosol]. Magnesium (+2) transport in via diffusion, encoded by ECDH10B_4007.
- H2O [cytosol] + magnesium [periplasm] + ATP [cytosol] -> ADP [cytosol] + magnesium [cytosol] + Phosphate [cytosol] + H+ [cytosol]. Magnesium (Mg+2) ABC transporter (ubtake, periplasm) (EC 3.6.3.2), encoded by ECDH10B_4437.
- H2O [cytosol] + Molybdate [periplasm] + ATP [cytosol] -> ADP [cytosol] + Molybdate [cytosol] + Phosphate [cytosol] + H+ [cytosol]. Molybdate transport via ABC system (periplasm) (EC 3.6.3.29), encoded by (ECDH10B_0831 and ECDH10B_0832 and ECDH10B_0833) or (ECDH10B_2587 and ECDH10B_2589 and ECDH10B_2588 and ECDH10B_4106) or (ECDH10B_2587 and ECDH10B_2590 and ECDH10B_2589 and ECDH10B_2588).
- Nitrous oxide [periplasm] <-> Nitrous oxide [cytosol]. Nitrious oxide transport (diffusion), spontaneous (no gene).
- 2 Sodium [cytosol] + 3 H+ [periplasm] -> 2 Sodium [periplasm] + 3 H+ [cytosol]. Sodium proton antiporter (H:NA is 1.5) (periplasm), encoded by ECDH10B_1239.
- Sodium [cytosol] + 2 H+ [periplasm] -> 2 H+ [cytosol] + Sodium [periplasm]. Sodium proton antiporter (H:NA is 2) (periplasm), encoded by ECDH10B_0020.
- H+ [periplasm] + Sodium [cytosol] -> Sodium [periplasm] + H+ [cytosol]. Sodium transport out via proton antiport (cytoplasm to periplasm), encoded by ECDH10B_0911 or ECDH10B_1275.
- Ammonium [periplasm] <-> Ammonium [cytosol]. Ammonia reversible transport (periplasm), encoded by ECDH10B_0407 (can also be spontaneous).
- Nitric oxide [periplasm] <-> Nitric oxide [cytosol]. NO transport (diffusion), spontaneous (no gene).
- O2 [periplasm] <-> O2 [cytosol]. O2 transport via diffusion (periplasm), spontaneous (no gene).
- H+ [periplasm] + Phosphate [periplasm] <-> Phosphate [cytosol] + H+ [cytosol]. Phosphate reversible transport via symport (periplasm), encoded by ECDH10B_3164 or ECDH10B_3164.
- Phosphate [periplasm] + ATP [cytosol] + H2O [cytosol] -> ADP [cytosol] + 2 Phosphate [cytosol] + H+ [cytosol]. Phosphate transport via ABC system (uptake, periplasm) (EC 3.6.3.27), encoded by ECDH10B_3913 and ECDH10B_3912 and ECDH10B_3914 and ECDH10B_3915.
- Selenate [periplasm] + 2 H+ [periplasm] -> Selenate [cytosol] + 2 H+ [cytosol]. Selenate transport via proton symport (periplasm), encoded by ECDH10B_2587 and ECDH10B_2590 and ECDH10B_2589 and ECDH10B_2588.
- Menaquinol 8 + Selenate -> Menaquinone 8 + selenite + H2O in the cytosol. Selenate reductase, encoded by ECDH10B_1720 and ECDH10B_1720 and ECDH10B_1722 and ECDH10B_1723.
- selenite + 2 H+ + 4 Reduced glutathione -> Selenodiglutathione + Oxidized glutathione + 3 H2O in the cytosol. Selenate glutathione reductase, no gene assigned.
- Selenodiglutathione + NADPH + H+ -> Glutathiolselenolate + Reduced glutathione + NADP+ in the cytosol. Selenate glutathione reductase II, no gene assigned.
- NADPH + Glutathiolselenolate -> NADP+ + Selenide + Reduced glutathione in the cytosol. Selenate glutathione reductase III, no gene assigned.
- 2 Reduced glutathione + arsenate -> arsenite + Oxidized glutathione + H2O in the cytosol. Arsenate reductase (EC 1.20.4.1), encoded by ECDH10B_3679 and ECDH10B_1135.
- H+ [periplasm] + selenite [periplasm] -> H+ [cytosol] + selenite [cytosol]. Selenite transport via proton symport (periplasm), encoded by ECDH10B_2587 and ECDH10B_2590 and ECDH10B_2589 and ECDH10B_2588.
- sulfur dioxide [periplasm] <-> sulfur dioxide [cytosol]. SO2 transport via diffusion (periplasm), spontaneous (no gene).
- Sulfate [periplasm] + H+ [periplasm] -> Sulfate [cytosol] + H+ [cytosol]. Sulfate transport in via proton symport (periplasm to cytoplasm), encoded by ECDH10B_1259.
- H2O [cytosol] + ATP [cytosol] + Sulfate [periplasm] -> ADP [cytosol] + Sulfate [cytosol] + Phosphate [cytosol] + H+ [cytosol]. Sulfate transport via ABC system (periplasm) (EC 3.6.3.25), encoded by (ECDH10B_2587 and ECDH10B_2590 and ECDH10B_2589 and ECDH10B_2588) or (ECDH10B_0831 and ECDH10B_0832 and ECDH10B_0833) or (ECDH10B_2587 and ECDH10B_2589 and ECDH10B_2588 and ECDH10B_4106).
- Thiosulfate [periplasm] + H2O [cytosol] + ATP [cytosol] -> ADP [cytosol] + Thiosulfate [cytosol] + Phosphate [cytosol] + H+ [cytosol]. Thiosulfate transport via ABC system (periplasm) (EC 3.6.3.25), encoded by (ECDH10B_2587 and ECDH10B_2590 and ECDH10B_2589 and ECDH10B_2588) or (ECDH10B_2587 and ECDH10B_2589 and ECDH10B_2588 and ECDH10B_4106).
- tungstate [periplasm] + H2O [cytosol] + ATP [cytosol] -> ADP [cytosol] + Phosphate [cytosol] + tungstate [cytosol] + H+ [cytosol]. Tungstate transport via ABC system (periplasm) (EC 3.6.3.55), encoded by ECDH10B_0831 and ECDH10B_0832 and ECDH10B_0833.
- Fe3+ + Salmochelin-S4 -> Salmochelin-S4-Fe-III in the extracellular. Salmochelin S4 Fe III binding spontaneous, spontaneous (no gene).
- Enterochelin [periplasm] + H+ [periplasm] -> Enterochelin [extracellular] + H+ [cytosol]. ENTERtex, encoded by ECDH10B_3209.
- H2O [cytosol] + Salmochelin-S4-Fe-III [periplasm] + ATP [cytosol] -> ADP [cytosol] + Phosphate [cytosol] + Salmochelin-S4-Fe-III [cytosol] + H+ [cytosol]. Salmochelin S4 Fe III transport via ABC system periplasm, encoded by ECDH10B_0552 ECDH10B_0660 and ECDH10B_0548 ECDH10B_0656 and ECDH10B_0550 ECDH10B_0658 and ECDH10B_0549 ECDH10B_0657.
- Fe3+ + Salmochelin-S2 -> Salmochelin-S2-Fe-III in the extracellular. Salmochelin s2 Fe III sequestration, spontaneous (no gene).
- ATP [cytosol] + Salmochelin-S2-Fe-III [periplasm] + H2O [cytosol] -> ADP [cytosol] + Salmochelin-S2-Fe-III [cytosol] + Phosphate [cytosol] + H+ [cytosol]. Salmochelin s2 Fe III transport via ABC system periplasm, encoded by ECDH10B_0552 ECDH10B_0660 and ECDH10B_0548 ECDH10B_0656 and ECDH10B_0550 ECDH10B_0658 and ECDH10B_0549 ECDH10B_0657.
- Cadmium [cytosol] + H2O [cytosol] + ATP [cytosol] -> ADP [cytosol] + Phosphate [cytosol] + H+ [cytosol] + Cadmium [periplasm]. Cadmium (Cd+2) ABC transporter (periplasm) (EC 3.6.3.3, 3.6.3.46), encoded by ECDH10B_3643.
- Cadmium [periplasm] -> Cadmium [cytosol]. Cadmium (+2) transport in via permease (no H+), encoded by ECDH10B_3214.
- H+ [periplasm] + Cadmium [cytosol] -> H+ [cytosol] + Cadmium [periplasm]. Cadmium (Cd+2) transport out via proton antiport (periplasm), encoded by ECDH10B_4104 or ECDH10B_0819.
- Co2+ [cytosol] + ATP [cytosol] + H2O [cytosol] -> Co2+ [periplasm] + ADP [cytosol] + Phosphate [cytosol] + H+ [cytosol]. Cobalt (Co+2) ABC transporter (periplasm), encoded by ECDH10B_3643.
- Co2+ [periplasm] -> Co2+ [cytosol]. Cobalt transport in via permease (no H+), encoded by ECDH10B_3214 or ECDH10B_4007.
- H+ [periplasm] + Co2+ [cytosol] -> Co2+ [periplasm] + H+ [cytosol]. Cobalt (Co+2) transport out via proton antiport (periplasm), encoded by ECDH10B_0819 or ECDH10B_4104.
- H2O [cytosol] + ATP [cytosol] + potassium [periplasm] -> ADP [cytosol] + potassium [cytosol] + Phosphate [cytosol] + H+ [cytosol]. Potassium ABC transporter (periplasm) (EC 3.6.3.10, 3.6.3.12), encoded by ECDH10B_0764 and ECDH10B_0763 and ECDH10B_0762.
- potassium [cytosol] + H+ [periplasm] -> potassium [periplasm] + H+ [cytosol]. Potassium transport out via proton antiport (periplasm), encoded by ECDH10B_1275 or ECDH10B_0911 or ECDH10B_3526 or ECDH10B_0048.
- potassium [periplasm] + H+ [periplasm] -> potassium [cytosol] + H+ [cytosol]. Potassium transport in via proton symport (periplasm), encoded by (ECDH10B_1408 and trkA and ECDH10B_4038) or ECDH10B_1312 or (ECDH10B_1408 and trkA and ECDH10B_1486) or ECDH10B_3935.
- H+ [periplasm] + Mn2+ [cytosol] -> Mn2+ [periplasm] + H+ [cytosol]. Manganese (Mn+2) transport out via proton antiport (periplasm), encoded by ECDH10B_4104 or ECDH10B_0819.
- Mn2+ [periplasm] -> Mn2+ [cytosol]. Manganese transport in via permease (no H+), encoded by ECDH10B_3214.
- nickel [cytosol] + H2O [cytosol] + ATP [cytosol] -> ADP [cytosol] + Phosphate [cytosol] + nickel [periplasm] + H+ [cytosol]. Nickle (Ni+2) ABC transporter (periplasm) (EC 3.6.3.24), encoded by ECDH10B_3643.
- nickel [periplasm] -> nickel [cytosol]. Nickel (+2) transport in via permease (no H+), encoded by ECDH10B_4007.
- nickel [cytosol] + H+ [periplasm] -> nickel [periplasm] + H+ [cytosol]. Nickle (Ni+2) transport out via proton antiport (periplasm), encoded by ECDH10B_4104 or ECDH10B_0819.
- nickel [periplasm] + ATP [cytosol] + H2O [cytosol] -> ADP [cytosol] + nickel [cytosol] + Phosphate [cytosol] + H+ [cytosol]. Nickel transport via ABC system (uptake, periplasm) (EC 3.6.3.24), encoded by (ECDH10B_3650 and ECDH10B_3651 and ECDH10B_3652 and ECDH10B_3653 and ECDH10B_3654) or ECDH10B_4437.
- Nitrite [periplasm] + H+ [periplasm] <-> Nitrite [cytosol] + H+ [cytosol]. Nitrite transport in via proton symport, reversible (periplasm), encoded by ECDH10B_3543 or ECDH10B_1282.
- Nitrite [cytosol] + Nitrate [periplasm] -> Nitrite [periplasm] + Nitrate [cytosol]. Nitrate transport in via nitrite antiport (periplasm), encoded by ECDH10B_1282 or ECDH10B_1282.
- Zinc [cytosol] + H2O [cytosol] + ATP [cytosol] -> ADP [cytosol] + Phosphate [cytosol] + Zinc [periplasm] + H+ [cytosol]. Zinc (Zn+2) ABC transporter, efflux (periplasm) (EC 3.6.3.5), encoded by ECDH10B_3643.
- Zinc [periplasm] -> Zinc [cytosol]. Zinc transport in via permease (no H+), encoded by ECDH10B_3214.
- Zinc [cytosol] + H+ [periplasm] -> Zinc [periplasm] + H+ [cytosol]. Zinc (Zn+2) transport out via proton antiport (periplasm), encoded by ECDH10B_4104 or ECDH10B_0819.
- H2O [cytosol] + Zinc [periplasm] + ATP [cytosol] -> ADP [cytosol] + Phosphate [cytosol] + Zinc [cytosol] + H+ [cytosol]. Zinc (Zn+2) transport via ABC system (periplasm) (EC 3.6.3.5), encoded by ECDH10B_1998 and ECDH10B_2000 and ECDH10B_1999.

Subsystem: Inorganic Ion Transport and Metabolism